One subsystem of iRC1080-Chapman3 (JamesOrr270/computational_approaches_to_biology), a genome-scale metabolic model of an organism or community that the file does not name: 11 reactions and 6 genes.

1. citalopram demethylase
   Citalopram + O2 => Demethylcitalopram + Formate + H+  (cytosol)
   Genes: CRv4_Au5.s7.g14253.t1 or CRv4_Au5.s7.g14520.t1 or CRv4_Au5.s7.g14521.t1

2. demethylcitalopram demethylase
   Demethylcitalopram + O2 => Didemethylcitalopram + Formate + H+  (cytosol)
   Genes: CRv4_Au5.s7.g14253.t1 or CRv4_Au5.s7.g14520.t1 or CRv4_Au5.s7.g14521.t1

3. didemethylcitalopram:oxygen oxidoreductase (deaminating), EC 1.4.3.4
   Didemethylcitalopram + H2O + O2 => Citalopram aldehyde + Hydrogen peroxide + Ammonium  (cytosol)
   Genes: CRv4_Au5.s9.g15260.t1

4. citalopram aldehyde:oxygen oxidoreductase, EC 1.2.3.1
   Citalopram aldehyde + H2O + O2 => Citalopram propionic acid + H+ + Hydrogen peroxide  (cytosol)
   Genes: CRv4_Au5.s18.g7940.t1

5. demethylcitalopram:oxygen oxidoreductase (deaminating), EC 1.4.3.4
   Demethylcitalopram + H2O + O2 => Citalopram aldehyde + Hydrogen peroxide + Methylamine  (cytosol)
   Genes: CRv4_Au5.s9.g15260.t1

6. citalopram monooxygenase
   Citalopram + NADH + O2 => Citalopram N-oxide + H2O + NAD+  (cytosol)
   Genes: CRv4_Au5.s7.g14253.t1 or CRv4_Au5.s7.g14520.t1 or CRv4_Au5.s7.g14521.t1

7. citalopram:oxygen oxidoreductase (deaminating)
   Citalopram + H2O + O2 => Citalopram aldehyde + dimethylamine + Hydrogen peroxide  (cytosol)
   Genes: CRv4_Au5.s9.g15260.t1

8. lidocaine amidohydrolase, EC 3.1.1.1
   H2O + Lidocaine => 2,6-Dimethylaniline + N,N-Diethylglycine + H+  (extra-organism)
   Genes: CRv4_Au5.s3.g10440.t1

9. lidocaine demethylase
   Lidocaine + 2 O2 => 2 Formate + 2 H+ + Monoethylglycinexylidide  (cytosol)
   Genes: CRv4_Au5.s7.g14253.t1 or CRv4_Au5.s7.g14520.t1 or CRv4_Au5.s7.g14521.t1

10. lidocaine monooxygenase, EC 1.14.13.-, 1.14.14.1
   H+ + Lidocaine + NADPH + O2 => 3-Hydroxylidocaine + H2O + NADP+  (cytosol)
   Genes: CRv4_Au5.s7.g14253.t1 or CRv4_Au5.s7.g14520.t1 or CRv4_Au5.s7.g14521.t1

11. monoethylglycinexylidide amidohydrolase, EC 3.1.1.1
   H2O + Monoethylglycinexylidide => 2,6-Dimethylaniline + N-Ethylglycine + H+  (extra-organism)
   Genes: CRv4_Au5.s3.g10440.t1

Subsystem: Drug metabolism - cytochrome P450